Phospholipid Biosynthesis CL(16:0/15:0cycw5/16:0/18:1(9Z)) (SMP0649983)

Organism: Pseudomonas aeruginosa
Category: Metabolite Pathway / Metabolic
Propagated by homology from SMP0001245

Description:
Phospholipids are membrane components in E. coli. The major phospholipids of E. coli are phosphatidylethanolamine, phosphatidylglycerol, and cardiolipin. All phospholipids contain sn-glycerol-3-phosphate esterified with fatty acids at the sn-1 and sn-2 positions. The reaction starts from a glycerone phosphate (dihydroxyacetone phosphate) produced in glycolysis. The glycerone phosphate is transformed into an sn-glycerol 3-phosphate (glycerol 3 phosphate) by NADPH-driven glycerol-3-phosphate dehydrogenase. sn-Glycerol 3-phosphate is transformed to a 1-acyl-sn-glycerol 3-phosphate (lysophosphatidic acid). This can be achieved by an sn-glycerol-3-phosphate acyltransferase that interacts either with a long-chain acyl-CoA or with an acyl-[acp]. The 1-acyl-sn-glycerol 3-phosphate is transformed into a 1,2-diacyl-sn-glycerol 3-phosphate (phosphatidic acid) through a 1-acylglycerol-3-phosphate O-acyltransferase. This compound is then converted into a CPD-diacylglycerol through a CTP phosphatidate cytididyltransferase. CPD-diacylglycerol can be transformed either into an L-1-phosphatidylserine or an L-1-phosphatidylglycerol-phosphate through a phosphatidylserine synthase or a phosphatidylglycerophosphate synthase, respectively. The L-1-phosphatidylserine transforms into L-1-phosphatidylethanolamine through a phosphatidylserine decarboxylase. On the other hand, L-1-phosphatidylglycerol-phosphate gets transformed into an L-1-phosphatidyl-glycerol through a phosphatidylglycerophosphatase. These 2 products combine to produce a cardiolipin and an ethanolamine. The L-1 phosphatidyl-glycerol can also interact with cardiolipin synthase resulting in a glycerol and a cardiolipin.